De Novo Triacylglycerol Biosynthesis TG(21:0/i-14:0/13:0) (SMP0035723, PW036625)

Organism: Homo sapiens
Category: Metabolic

Description
A triglyceride (TG, triacylglycerol, TAG, or triacylglyceride) is an ester derived from glycerol and three fatty acids. Triglycerides are the main constituents of body fat in humans and other animals, as well as vegetable fat. They are also present in the blood to enable the bidirectional transference of adipose fat and blood glucose from the liver, and are a major component of human skin oils. (Wikipedia) De novo biosynthesis of triglycerides is also known as the phosphatidic acid pathway, and it is mainly associated with the liver and adipose tissue. All membrane-localized enzymes are coloured dark green in the image. First, dihydroxyacetone phosphate (or glycerone phosphate) from glycolysis is used by the cytosolic enzyme glycerol-3-phosphate dehydrogenase [NAD(+)] to synthesize sn-glycerol 3-phosphate. Second, the mitochondrial outer membrane enzyme glycerol-3-phosphate acyltransferase esterifies an acyl-group to the sn-1 position of sn-glycerol 3-phosphate to form 1-acyl-sn-glycerol 3-phosphate (lysophosphatidic acid or LPA). The next three steps are localized to the endoplasmic reticulum membrane. The enzyme 1-acyl-sn-glycerol-3-phosphate acyltransferase converts LPA into phosphatidic acid (1,2-diacyl-sn-glycerol 3-phosphate) by esterifying an acyl-group to the sn-2 position of the glycerol backbone. Next, magnesium-dependent phosphatidate phosphatase catalyzes the conversion of phosphatidic acid into diacylglycerol. Last, the enzyme diacylglycerol O-acyltransferase synthesizes triacylglycerol from diacylglycerol and a fatty acyl-CoA.

Reactions
1. NADH + Dihydroxyacetone phosphate + Hydrogen Ion => NAD + Glycerol 3-phosphate; catalysed by Glycerol-3-phosphate dehydrogenase [NAD(+)], cytoplasmic (GPD1)
2. Heneicosanoyl-CoA + Glycerol 3-phosphate => Coenzyme A + LPA(21:0/0:0); catalysed by Glycerol-3-phosphate acyltransferase 1, mitochondrial (GPAM)
3. LPA(21:0/0:0) + Isotetradecanoyl-CoA => Coenzyme A + PA(21:0/i-14:0); catalysed by 1-acyl-sn-glycerol-3-phosphate acyltransferase alpha (AGPAT1)
4. Water + PA(21:0/i-14:0) => DG(21:0/i-14:0/0:0) + Phosphate; catalysed by Phosphatidate phosphatase LPIN1 (LPIN1)
5. Tridecanoyl-CoA + DG(21:0/i-14:0/0:0) => Coenzyme A + TG(21:0/i-14:0/13:0); catalysed by Diacylglycerol O-acyltransferase 1 (DGAT1)

Linked pathways
Glycolysis via Dihydroxyacetone phosphate

Proteins
Glycerol-3-phosphate acyltransferase 1, mitochondrial (GPAM, Q9HCL2); Glycerol-3-phosphate dehydrogenase [NAD(+)], cytoplasmic (GPD1, P21695); 1-acyl-sn-glycerol-3-phosphate acyltransferase alpha (AGPAT1, Q99943); Diacylglycerol O-acyltransferase 1 (DGAT1, O75907); Phosphatidate phosphatase LPIN1 (LPIN1, Q14693)

Metabolites
Coenzyme A; DG(21:0/i-14:0/0:0); Dihydroxyacetone phosphate; Glycerol 3-phosphate; Heneicosanoyl-CoA; Hydrogen Ion; Isotetradecanoyl-CoA; LPA(21:0/0:0); NAD; NADH; PA(21:0/i-14:0); Phosphate; TG(21:0/i-14:0/13:0); Tridecanoyl-CoA; Water

References
PMID 18238778, PMID 21873652, PMID 16214399, PMID 8944226, PMID 24549054, PMID 7772607, PMID 14702039, PMID 17974005